Ubiquinone and other terpenoid-quinone biosynthesis in Saccharomyces cerevisiae S288C
Subsystem of The Consensus Genome-Scale Metabolic Model of Yeast (hongzhonglu/digital_cell_course), a genome-scale metabolic model of Saccharomyces cerevisiae S288C. It holds 4 reactions and 1 gene.

1. 4-hydroxybenzoate formation
   4-hydroxybenzoyl-CoA + H2O => 4-hydroxybenzoate + CoA + H+  (mitochondrion)
   Evidence: PMID 11583838
   KEGG R01301; MetaNetX MNXR95011

2. geranylgeranyltranstransferase
   geranylgeranyl diphosphate + isopentenyl diphosphate => diphosphate + pentaprenyl diphosphate  (cytoplasm)
   Evidence: PMID 15792955
   KEGG R07475; MetaNetX MNXR100137

3. chorismate pyruvate lyase
   chorismate => 4-hydroxybenzoate + pyruvate  (cytoplasm)
   KEGG R01302; MetaNetX MNXR96711

4. NADPH2:quinone oxidoreductase, EC 1.6.5.5
   H+ + NADPH + 2 quinone <=> NADP(+) + 2 1,4-benzosemiquinone  (cytoplasm)
   Genes: ZTA1
   KEGG R02364; MetaNetX MNXR107466
   Note: added after new annotation (PR #142)